Stanieria-Cyanosphaera (paromita98/RECONSTRUCTION-OF-GENOME-SCALE-METABOLIC-MODEL): L-lysine degradation XI (mammalian)
Organism: Stanieria cyanosphaera
4 reactions and 2 genes.

1. L-2-Aminoadipate-6-semialdehyde:NAD(P)+ 6-oxidoreductase, EC 1.2.1.31
   PPi + alpha-Aminoadipoyl-C6-AMP -> ATP + L-2-Aminoadipate  (cytosol)
   Genes: NC_019748_1_3010161_3006439

2. L-2-Aminoadipate:2-oxoglutarate aminotransferase, EC 2.6.1.39
   2-Oxoglutarate + L-2-Aminoadipate <-> L-Glutamate + 2-Oxoadipate  (cytosol)
   Genes: NC_019748_1_1946043_1944889

3. L-2-Aminoadipate-6-semialdehyde:NAD+ 6-oxidoreductase, EC 1.2.1.31
   H2O + NAD + 2-Aminoadipate 6-semialdehyde <-> 2 H+ + NADH + L-2-Aminoadipate  (cytosol)
   Genes: NC_019748_1_3010161_3006439

4. L-2-Aminoadipate-6-semialdehyde:NADP+ 6-oxidoreductase, EC 1.2.1.31
   H2O + NADP + 2-Aminoadipate 6-semialdehyde <-> 2 H+ + NADPH + L-2-Aminoadipate  (cytosol)
   Genes: NC_019748_1_3010161_3006439